GCA_900447045.1 (dienerlab/2026_strain_course): androstenedione degradation
Organism: an organism or community that the file does not name
38 reactions and 2 genes.

1. Succinyl-CoA:acetyl-CoA C-acyltransferase (rxn00598_c0), EC 2.3.1.16, 2.3.1.9
   CoA + 3-Oxoadipyl-CoA → Acetyl-CoA + Succinyl-CoA  (cytosol)
   Genes: UAWH01000005_1_239

2. acetyl-CoA:propanoyl-CoA 2-C-acetyltransferase (rxn00676_c0), EC 2.3.1.16, 2.3.1.9
   Acetyl-CoA + Propionyl-CoA ⇌ CoA + 2-Methylacetoacetyl-CoA  (cytosol)
   Genes: UAWH01000005_1_239

3. butanoyl-CoA:acetyl-CoA C-butanoyltransferase (rxn00874_c0), EC 2.3.1.16, 2.3.1.9
   Acetyl-CoA + Butyryl-CoA ⇌ CoA + 3-Oxohexanoyl-CoA  (cytosol)
   Genes: UAWH01000005_1_239

4. (S)-Hydroxyhexanoyl-CoA:NAD+ oxidoreductase (rxn03249_c0), EC 1.1.1.35
   NAD + (S)-Hydroxyhexanoyl-CoA ⇌ H+ + NADH + 3-Oxohexanoyl-CoA  (cytosol)
   Genes: UAWH01000014_1_138

5. Octanoyl-CoA:acetyl-CoA C-acyltransferase (rxn02680_c0), EC 2.3.1.16, 2.3.1.9
   Acetyl-CoA + Octanoyl-CoA ⇌ CoA + 3-Oxodecanoyl-CoA  (cytosol)
   Genes: UAWH01000005_1_239

6. (S)-Hydroxydecanoyl-CoA:NAD+ oxidoreductase (rxn03244_c0), EC 1.1.1.35
   NAD + (S)-Hydroxydecanoyl-CoA ⇌ H+ + NADH + 3-Oxodecanoyl-CoA  (cytosol)
   Genes: UAWH01000014_1_138

7. myristoyl-CoA:acetylCoA C-myristoyltransferase (rxn02804_c0), EC 2.3.1.16, 2.3.1.9
   Acetyl-CoA + Myristoyl-CoA ⇌ CoA + 3-Oxopalmitoyl-CoA  (cytosol)
   Genes: UAWH01000005_1_239

8. (S)-3-Hydroxyhexadecanoyl-CoA:NAD+ oxidoreductase (rxn03239_c0), EC 1.1.1.35
   NAD + (S)-3-Hydroxyhexadecanoyl-CoA ⇌ H+ + NADH + 3-Oxopalmitoyl-CoA  (cytosol)
   Genes: UAWH01000014_1_138

9. Decanoyl-CoA:acetyl-CoA C-acyltransferase (rxn03243_c0), EC 2.3.1.16, 2.3.1.9
   Acetyl-CoA + Decanoyl-CoA ⇌ CoA + 3-Oxododecanoyl-CoA  (cytosol)
   Genes: UAWH01000005_1_239

10. (S)-3-Hydroxydodecanoyl-CoA:NAD+ oxidoreductase (rxn03242_c0), EC 1.1.1.35
   NAD + (S)-3-Hydroxydodecanoyl-CoA ⇌ H+ + NADH + 3-Oxododecanoyl-CoA  (cytosol)
   Genes: UAWH01000014_1_138

11. Hexanoyl-CoA:acetyl-CoA C-acyltransferase (rxn03248_c0), EC 2.3.1.16, 2.3.1.9
   Acetyl-CoA + Hexanoyl-CoA ⇌ CoA + 3-Oxooctanoyl-CoA  (cytosol)
   Genes: UAWH01000005_1_239

12. (S)-Hydroxyoctanoyl-CoA:NAD+ oxidoreductase (rxn03246_c0), EC 1.1.1.35
   NAD + (S)-Hydroxyoctanoyl-CoA ⇌ H+ + NADH + 3-Oxooctanoyl-CoA  (cytosol)
   Genes: UAWH01000014_1_138

13. rxn03796 (rxn03796_c0), EC 2.3.1.16, 2.3.1.9
   CoA + Benzoyl acetyl-CoA ⇌ H+ + Acetyl-CoA + Benzoyl-CoA  (cytosol)
   Genes: UAWH01000005_1_239

14. Acyl-CoA:acetyl-CoA C-acyltransferase (rxn05831_c0), EC 2.3.1.16, 2.3.1.9
   Acetyl-CoA + Acyl-CoA ⇌ CoA + 3-Oxoacyl-CoA  (cytosol)
   Genes: UAWH01000005_1_239

15. (3S)-3-Hydroxyacyl-CoA:NAD+ oxidoreductase (rxn06037_c0), EC 1.1.1.35
   NAD + (S)-3-Hydroxyacyl-CoA ⇌ H+ + NADH + 3-Oxoacyl-CoA  (cytosol)
   Genes: UAWH01000014_1_138

16. Lauroyl-CoA:acetyl-CoA C-acyltransferase (rxn06510_c0), EC 2.3.1.16, 2.3.1.9
   Acetyl-CoA + Lauroyl-CoA ⇌ CoA + 3-Oxotetradecanoyl-CoA  (cytosol)
   Genes: UAWH01000005_1_239

17. (S)-3-Hydroxytetradecanoyl-CoA:NAD+ oxidoreductase (rxn06777_c0), EC 1.1.1.35
   H+ + NADH + 3-Oxotetradecanoyl-CoA → NAD + (S)-3-Hydroxytetradecanoyl-CoA  (cytosol)
   Genes: UAWH01000014_1_138

18. rxn07681 (rxn07681_c0), EC 2.3.1.16, 2.3.1.9
   Acetyl-CoA + OPC6-CoA ⇌ CoA + 3-Oxo-OPC8-CoA  (cytosol)
   Genes: UAWH01000005_1_239

19. rxn07680 (rxn07680_c0), EC 1.1.1.35
   NAD + 3-Hydroxy-OPC8-CoA ⇌ H+ + NADH + 3-Oxo-OPC8-CoA  (cytosol)
   Genes: UAWH01000014_1_138

20. rxn07685 (rxn07685_c0), EC 2.3.1.16, 2.3.1.9
   Acetyl-CoA + OPC4-CoA ⇌ CoA + 3-Oxo-OPC6-CoA  (cytosol)
   Genes: UAWH01000005_1_239

21. rxn07684 (rxn07684_c0), EC 1.1.1.35
   NAD + 3-Hydroxy-OPC6-CoA ⇌ H+ + NADH + 3-Oxo-OPC6-CoA  (cytosol)
   Genes: UAWH01000014_1_138

22. rxn07689 (rxn07689_c0), EC 2.3.1.16, 2.3.1.9
   Acetyl-CoA + (+)-7-Isojasmonic acid CoA ⇌ CoA + 3-Oxo-OPC4-CoA  (cytosol)
   Genes: UAWH01000005_1_239

23. rxn07688 (rxn07688_c0), EC 1.1.1.35
   NAD + 3-Hydroxy-OPC4-CoA ⇌ H+ + NADH + 3-Oxo-OPC4-CoA  (cytosol)
   Genes: UAWH01000014_1_138

24. rxn07727 (rxn07727_c0), EC 2.3.1.16, 2.3.1.9
   Acetyl-CoA + (4Z,7Z,10Z,13Z,16Z,19Z)-Docosahexaenoyl-CoA ⇌ CoA + (6Z,9Z,12Z,15Z,18Z,21Z)-3-Oxotetracosahexa-6,9,12,15,18,21-enoyl-CoA  (cytosol)
   Genes: UAWH01000005_1_239

25. rxn07743 (rxn07743_c0), EC 2.3.1.16, 2.3.1.9
   Acetyl-CoA + (4Z,7Z,10Z,13Z,16Z)-Docosapentaenoyl-CoA ⇌ CoA + (6Z,9Z,12Z,15Z,18Z)-3-Oxotetracosapenta-6,9,12,15,18-enoyl-CoA  (cytosol)
   Genes: UAWH01000005_1_239

26. 7-methyl-3-oxo-6-octenoyl-CoA:acetyl-CoA C-acyltransferase (rxn07880_c0), EC 2.3.1.16, 2.3.1.9
   CoA + 7-Methyl-3-oxo-6-octenoyl-CoA ⇌ Acetyl-CoA + 5-Methylhex-4-enoyl-CoA  (cytosol)
   Genes: UAWH01000005_1_239

27. 3-methylcrotonyl-CoA:acetyl-CoA C-acyltransferase (rxn07884_c0), EC 2.3.1.16, 2.3.1.9
   CoA + 5-Methyl-3-oxo-4-hexenoyl-CoA ⇌ H+ + Acetyl-CoA + Dimethylacryloyl-CoA  (cytosol)
   Genes: UAWH01000005_1_239

28. (S)-3-Hydroxybutanoyl-CoA:NAD+ oxidoreductase (rxn01451_c0), EC 1.1.1.35
   NAD + (S)-3-Hydroxybutyryl-CoA ⇌ H+ + NADH + Acetoacetyl-CoA  (cytosol)
   Genes: UAWH01000014_1_138

29. 3alpha,7alpha,24-trihydroxy-5beta-cholestanoyl-CoA:NAD+ oxidoreductase (rxn03287_c0), EC 1.1.1.35
   NAD + 3alpha,7alpha,24-Trihydroxy-5beta-cholestanoyl-CoA ⇌ H+ + NADH + 3alpha,7alpha-Dihydroxy-5beta-24-oxocholestanoyl-CoA  (cytosol)
   Genes: UAWH01000014_1_138

30. acetyl-CoA C-acyltransferase, putative / 3-ketoacyl-CoA thiolase, putative (rxn03288_c0), EC 2.3.1.16, 2.3.1.9
   CoA + 3alpha,7alpha-Dihydroxy-5beta-24-oxocholestanoyl-CoA → Propionyl-CoA + Chenodeoxyglycocholoyl-CoA  (cytosol)
   Genes: UAWH01000005_1_239

31. 3alpha,7alpha,12alpha,24-tetrahydroxy-5beta-cholestanoyl-CoA:NAD+ oxidoreductase (rxn03289_c0), EC 1.1.1.35
   NAD + 3alpha,7alpha,12alpha,24-Tetrahydroxy-5beta-cholestanoyl-CoA ⇌ H+ + NADH + 3alpha,7alpha,12alpha-Trihydroxy-5beta-24-oxocholestanoyl-CoA  (cytosol)
   Genes: UAWH01000014_1_138

32. 3alpha,7alpha,12alpha,24-tetrahydroxy-5beta-cholestanoyl-CoA:NAD+ oxidoreductase (rxn15495_c0), EC 1.1.1.35
   NAD + (24R,25R)-3alpha,7alpha,12alpha,24-Tetrahydroxy-5beta-cholestan-26- oyl-CoA ⇌ H+ + NADH + 3alpha,7alpha,12alpha-Trihydroxy-5beta-24-oxocholestanoyl-CoA  (cytosol)
   Genes: UAWH01000014_1_138

33. (3S)-3-Hydroxyacyl-CoA:NAD+ oxidoreductase (rxn03860_c0), EC 1.1.1.35
   NAD + (Hydroxymethylphenyl)succinyl-CoA ⇌ H+ + NADH + Benzoylsuccinyl-CoA  (cytosol)
   Genes: UAWH01000014_1_138

34. (S)-3-hydroxyacyl-CoA:NAD+ oxidoreductase (rxn04750_c0), EC 1.1.1.35
   H+ + NADH + 3-Oxoadipyl-CoA → NAD + (3S)-3-Hydroxyadipyl-CoA  (cytosol)
   Genes: UAWH01000014_1_138

35. 3-hydroxy-5-methylhex-4-enoyl-CoA:NAD+ oxidoreductase (rxn07883_c0), EC 1.1.1.35
   NAD + 3-Hydroxy-5-methylhex-4-enoyl-CoA ⇌ H+ + NADH + 5-Methyl-3-oxo-4-hexenoyl-CoA  (cytosol)
   Genes: UAWH01000014_1_138

36. 3-hydroxyacyl-CoA dehydrogenase (3-oxooctadecanoyl-CoA) (rxn08700_c0), EC 1.1.1.35
   NAD + (S)-3-Hydroxyoctadecanoyl-CoA → H+ + NADH + 3-Oxostearoyl-CoA  (cytosol)
   Genes: UAWH01000014_1_138

37. 3-ketoacyl-CoA thiolase (rxn08767_c0), EC 2.3.1.16, 2.3.1.9
   CoA + 3-Oxostearoyl-CoA → H+ + Acetyl-CoA + Palmitoyl-CoA  (cytosol)
   Genes: UAWH01000005_1_239

38. 3-Hydroxy-2-methylpropanoate:NAD+ oxidoreductase (rxn15510_c0), EC 1.1.1.35
   NAD + (2R)-3-hydroxy-2-methylpropanoate ⇌ H+ + NADH + (2S)-2-methyl-3-oxopropanoate  (cytosol)
   Genes: UAWH01000014_1_138